Cardiolipin Biosynthesis CL(i-14:0/i-16:0/a-25:0/a-15:0)[rac] (SMP0517350)

Organism: Mus musculus
Category: Metabolite Pathway / Metabolic

Description
Cardiolipin (CL) is an important component of the inner mitochondrial membrane where it constitutes about 20% of the total lipid composition. It is essential for the optimal function of numerous enzymes that are involved in mitochondrial energy metabolism (Wikipedia). Cardiolipin biosynthesis occurs mainly in the mitochondria, but there also exists an alternative synthesis route for CDP-diacylglycerol that takes place in the endoplasmic reticulum. This second route may supplement this pathway. All membrane-localized enzymes are coloured dark green in the image. First, dihydroxyacetone phosphate (or glycerone phosphate) from glycolysis is used by the cytosolic enzyme glycerol-3-phosphate dehydrogenase [NAD(+)] to synthesize sn-glycerol 3-phosphate. Second, the mitochondrial outer membrane enzyme glycerol-3-phosphate acyltransferase esterifies an acyl-group to the sn-1 position of sn-glycerol 3-phosphate to form 1-acyl-sn-glycerol 3-phosphate (lysophosphatidic acid or LPA). Third, the enzyme 1-acyl-sn-glycerol-3-phosphate acyltransferase converts LPA into phosphatidic acid (PA or 1,2-diacyl-sn-glycerol 3-phosphate) by esterifying an acyl-group to the sn-2 position of the glycerol backbone. PA is then transferred to the inner mitochondrial membrane to continue cardiolipin synthesis. Fourth, magnesium-dependent phosphatidate cytidylyltransferase catalyzes the conversion of PA into CDP-diacylglycerol. Fifth, CDP-diacylglycerol--glycerol-3-phosphate 3-phosphatidyltransferase synthesizes phosphatidylglycerophosphate (PGP). Sixth, phosphatidylglycerophosphatase and protein-tyrosine phosphatase dephosphorylates PGP to form phosphatidylglycerol (PG). Last, cardiolipin synthase catalyzes the synthesis of cardiolipin by transferring a phosphatidyl group from a second CDP-diacylglycerol to PG. It requires a divalent metal cation cofactor.

Reactions among these elements
1. Dihydroxyacetone phosphate + NADH => Glycerol 3-phosphate + NAD; catalysed by Glycerol-3-phosphate dehydrogenase [NAD(+)], cytoplasmic (Gpd1)
2. Isotetradecanoyl-CoA + Glycerol 3-phosphate => Coenzyme A + LysoPA(i-14:0/0:0); catalysed by Glycerol-3-phosphate acyltransferase
3. LysoPA(i-14:0/0:0) + Isohexadecanoyl-CoA => PA(i-14:0/i-16:0) + Coenzyme A; catalysed by 1-Acyl-sn-glycerol-3-phosphate acyltransferase epsilon
4. Cytidine triphosphate + PA(i-14:0/i-16:0) => Pyrophosphate + CDP-DG(i-14:0/i-16:0); catalysed by Phosphatidate cytidylyltransferase 2
5. CDP-DG(i-14:0/i-16:0) + Glycerol 3-phosphate => PGP(i-14:0/i-16:0) + Cytidine monophosphate; catalysed by CDP-diacylglycerol--glycerol-3-phosphate 3-phosphatidyltransferase, mitochondrial

Proteins
Glycerol-3-phosphate dehydrogenase [NAD(+)], cytoplasmic (Gpd1, P13707); Glycerol-3-phosphate dehydrogenase [NAD(+)], cytoplasmic (Gpd1, Q5DTS5); 1-Acyl-sn-glycerol-3-phosphate acyltransferase epsilon (Agpat5, Q9D1E8); 1-acyl-sn-glycerol-3-phosphate acyltransferase epsilon (Agpat5, Q8CGN6); Phosphatidate cytidylyltransferase 2 (Cds2, Q99L43); Phosphatidate cytidylyltransferase 2 (Cds2, Q6NSU1); CDP-diacylglycerol--glycerol-3-phosphate 3-phosphatidyltransferase, mitochondrial (Pgs1, Q8BHF7); CDP-diacylglycerol--glycerol-3-phosphate 3-phosphatidyltransferase, mitochondrial (Pgs1, Q8R4R7); Phosphatidylglycerophosphatase and protein-tyrosine phosphatase 1 (Ptpmt1, Q66GT5); Phosphatidylglycerophosphatase and protein-tyrosine phosphatase 1 (Ptpmt1, Q9D622); Glycerol-3-phosphate acyltransferase; Cardiolipin synthase

Genes in the diagram
Gpam, Crls1

Metabolites
CDP-DG(a-25:0/a-15:0); CDP-DG(i-14:0/i-16:0); Coenzyme A; Cytidine monophosphate; Cytidine triphosphate; Dihydroxyacetone phosphate; Glycerol 3-phosphate; Hydrogen Ion; Isohexadecanoyl-CoA; Isotetradecanoyl-CoA; LysoPA(i-14:0/0:0); NAD; NADH; PA(i-14:0/i-16:0); PG(16:0/16:0); PGP(i-14:0/i-16:0); Phosphate; Pyrophosphate; Water

References
PMID 3027100, PMID 3755721, PMID 3015943, PMID 1721057, PMID 16682971, PMID 16141072